One subsystem of AGORA2 Salmonella enterica subsp enterica serovar Enteritidis str CDC 2010K 1594, a genome-scale metabolic model of Salmonella enterica subsp enterica serovar Enteritidis str CDC 2010K 1594, version 2.01: 3 reactions and 2 genes.

1. 6, 7-Dihydropteridine Reductase, EC 1.5.1.34
   6,7-dihydrobiopterin + H+ + NADH -> NAD+ + 5,6,7,8-tetrahydrobiopterin  (cytosol)
   Genes: SEEE1594_RS27740
   MetaNetX MNXR97436

2. GTP Cyclohydrolase I, EC 3.5.4.16
   GTP + H2O -> 7,8-dihydroneopterin 3-triphosphate(4-) + Formate + H+  (cytosol)
   Genes: 882874.3.2880_1.peg
   Rhea 17476; KEGG R00424; MetaNetX MNXR100453

3. NADPH:6, 7-Dihydropteridine Oxidoreductase Ec:1.5.1.34
   6,7-dihydrobiopterin + H+ + NADPH -> NADP+ + 5,6,7,8-tetrahydrobiopterin  (cytosol)
   Genes: SEEE1594_RS27740
   MetaNetX MNXR105334

Subsystem: Tetrahydrobiopterin metabolism